One subsystem of AGORA2 Helicobacter pylori UM018, a genome-scale metabolic model of Helicobacter pylori UM018, version 2.01: 10 reactions and 12 genes.
Reactions are grouped by the subsystem they have in other AGORA2 strains.

reaction | equation | compartment | EC | gene rule | PMID
5-Hydroxyisourate amidohydrolase | 5-Hydroxyisourate + Water <=> 5-Hydroxy-2-oxo-4-ureido-2,5-dihydro-1H-imidazole-5-carboxylate + proton | cytoplasm | - | H264_RS0101385 or WP_024113922.1 or H264_RS0107145 or WP_024113112.1 | -
Purine nucleoside:orthophosphate ribosyltransferase | Nebularine + hydrogenphosphate <=> Purine + alpha-D-Ribose 1-phosphate | cytoplasm | - | WP_024113368.1 or WP_024113657.1 or WP_024113189.1 | -
Purine-Nucleoside Phosphorylase (Guanosine) | Guanosine + hydrogenphosphate <=> Guanine + alpha-D-Ribose 1-phosphate | cytoplasm | 2.4.2.1, 2.4.2.15 | H264_RS0105095 or WP_024113657.1 or WP_024113368.1 or WP_024113189.1 or WP_024113765.1 | -
Purine-Nucleoside Phosphorylase (Deoxyguanosine) | Deoxyguanosine + hydrogenphosphate <=> 2-Deoxy-D-ribose 1-phosphate + Guanine | cytoplasm | 2.4.2.1, 2.4.2.4 | H264_RS0105095 or WP_024113657.1 or WP_024113368.1 or WP_024113189.1 | -
Purine-Nucleoside Phosphorylase (Deoxyadenosine) | 2-deoxyadenosine + hydrogenphosphate <=> 2-Deoxy-D-ribose 1-phosphate + Adenine | cytoplasm | 2.4.2.1 | H264_RS0105095 or WP_024113368.1 or WP_024113657.1 or WP_024113189.1 | -
Purine-Nucleoside Phosphorylase (Deoxyinosine) | Deoxyinosine + hydrogenphosphate <=> 2-Deoxy-D-ribose 1-phosphate + Hypoxanthine | cytoplasm | 2.4.2.1, 2.4.2.4 | H264_RS0105095 or WP_024113189.1 or WP_024113657.1 or WP_024113368.1 | -
Purine-Nucleoside Phosphorylase (Inosine) | Inosine + hydrogenphosphate <=> Hypoxanthine + alpha-D-Ribose 1-phosphate | cytoplasm | 2.4.2.1, 2.4.2.15 | H264_RS0105095 or WP_024113189.1 or WP_024113657.1 or WP_024113368.1 or WP_024113765.1 | -
5-Ureido-4-imidazole carboxylate hydrolase | 5-Ureido-4-imidazole carboxylate + Water + 2 proton <=> 4-Amino-5-imidazolecarboxylic acid + Carbon dioxide + Ammonium | cytoplasm | - | WP_024112971.1 or H264_RS0100240 | -
Ureidoglycine aminohydrolase | Water + Ureidoglycine <=> Ammonium + (-)-Ureidoglycolate | cytoplasm | 3.5.3.26 | H264_RS0100240 or WP_024112971.1 | -
Xanthine phosphoribosyltransferase, reversible | Diphosphate + Xanthosine 5-phosphate <=> 5-Phospho-alpha-D-ribose 1-diphosphate + Xanthine | cytoplasm | 2.4.2.22, 2.4.2.8 | H264_RS0103810 | -

Genes: H264_RS0101385, WP_024113922.1, H264_RS0107145, WP_024113112.1, WP_024113368.1, WP_024113657.1, WP_024113189.1, H264_RS0105095, WP_024113765.1, WP_024112971.1, H264_RS0100240, H264_RS0103810

Subsystem: Purine catabolism